Drug metabolism in Homo sapiens (part 2 of 4)
Subsystem of blankName (saracardoso/Metabolic_Models), a genome-scale metabolic model of Homo sapiens. It holds 572 reactions and 55 genes.

reaction | equation | compartment | EC | gene rule | PMID
3-alpha-iso-pravastatin exit into portal blood | 3-alpha-iso-pravastatin [cytosol] ⇌ 3-alpha-iso-pravastatin [extracellular] | several | - | - | 11192473
isomerization of pravastatin to 6-epi-pravastatin in hepatocytes | pravastatin → 6-epipravastatin | cytosol | - | - | 9929499, 1680649, 11192473, 9804052 Closed in the default model.
efflux of 6-epipravastatin into bile | ATP [cytosol] + H2O [cytosol] + 6-epipravastatin [cytosol] → ADP [cytosol] + H+ [cytosol] + Pi [cytosol] + 6-epipravastatin [extracellular] | several | - | ABCC2 or ABCB11 or ABCG2 | 16714062, 17177112 Closed in the default model.
6-epi-pravastatin exit into portal blood | 6-epipravastatin [cytosol] ⇌ 6-epipravastatin [extracellular] | several | - | - | 11192473
pravastatin efflux into lumen for excretion into feces | ATP [cytosol] + H2O [cytosol] + pravastatin [cytosol] → ADP [cytosol] + H+ [cytosol] + Pi [cytosol] + pravastatin [extracellular] | several | - | ABCC2 or ABCG2 | 17177112 Closed in the default model.
uptake of pravastatin by enterocytes via proton coupled mechanism | H+ [extracellular] + pravastatin [extracellular] → H+ [cytosol] + pravastatin [cytosol] | several | - | - | 11192473, 1680649, 11192473 Closed in the default model.
pravastatin exit into portal blood | pravastatin [cytosol] → pravastatin [extracellular] | several | - | - | 11192473 Closed in the default model.
PVSitr | pravastatin [cytosol] ⇌ pravastatin [endoplasmic reticulum] | several | - | - | -
conversion of pravastatin to 3-alpha-5-beta-dihydroxy pravastatin in entercoytes | H+ + 2 NADPH + 2 O2 + pravastatin → 2 H2O + 2 NADP+ + 3'-alpha,5'beta-dihydroxy-pravastatin / 3'-alpha5'beta6'beta-trihydroxy pravastatin | endoplasmic reticulum | 1.14.13.- | CYP3A4 | 9929499, 1680649, 9804052, 11192473 Closed in the default model.
35DHPVSitr | 3'-alpha,5'beta-dihydroxy-pravastatin / 3'-alpha5'beta6'beta-trihydroxy pravastatin [endoplasmic reticulum] → 3'-alpha,5'beta-dihydroxy-pravastatin / 3'-alpha5'beta6'beta-trihydroxy pravastatin [cytosol] | several | - | - | - Closed in the default model.
3-alpha-5-beta-dihydroxy pravastatin exit into portal blood | 3'-alpha,5'beta-dihydroxy-pravastatin / 3'-alpha5'beta6'beta-trihydroxy pravastatin [cytosol] ⇌ 3'-alpha,5'beta-dihydroxy-pravastatin / 3'-alpha5'beta6'beta-trihydroxy pravastatin [extracellular] | several | - | - | 11192473
oxidation of pravastatin to 3-hydroxy pravastatin in hepatocytes | H+ + NADPH + O2 + pravastatin → H2O + NADP+ + 3'-S-hydroxy-pravastatin | endoplasmic reticulum | 1.14.13.-, 1.14.13.30 | CYP3A4 or CYP4F2 or CYP4F3 | 9929499, 1680649, 9804052, 11192473 Closed in the default model.
3HPVSitr | 3'-S-hydroxy-pravastatin [endoplasmic reticulum] → 3'-S-hydroxy-pravastatin [cytosol] | several | - | - | - Closed in the default model.
efflux of 3-S-hydroxy-pravastatin into bile | ATP [cytosol] + H2O [cytosol] + 3'-S-hydroxy-pravastatin [cytosol] → ADP [cytosol] + H+ [cytosol] + Pi [cytosol] + 3'-S-hydroxy-pravastatin [extracellular] | several | - | ABCC2 or ABCB11 or ABCG2 | 16714062, 17177112 Closed in the default model.
3-hydroxy pravastatin exit into portal blood | 3'-S-hydroxy-pravastatin [cytosol] → 3'-S-hydroxy-pravastatin [extracellular] | several | - | - | 11192473 Closed in the default model.
3HPVSCOAhc | ATP + CoA + 3'-S-hydroxy-pravastatin → AMP + PPi + 3'-S-hydroxy-pravastatin-CoA | cytosol | - | - | -
3HPVSCOAitm | 3'-S-hydroxy-pravastatin-CoA [mitochondria] ⇌ 3'-S-hydroxy-pravastatin-CoA [cytosol] | several | - | - | -
3HPVSCOAitx | 3'-S-hydroxy-pravastatin-CoA [cytosol] → 3'-S-hydroxy-pravastatin-CoA [peroxisome] | several | - | - | - Closed in the default model.
beta oxidation of 3-S-hydroxy-pravastatin-CoA to tetranor-CoA in hepatocytes, peroxisomes | 2 CoA + 2 H2O + 2 NAD+ + O2 + 3'-S-hydroxy-pravastatin-CoA → 2 acetyl-CoA + 2 H+ + 2 H2O2 + 2 NADH + 3'-S-hydroxy-pravastatin-tetranor-CoA | peroxisome | 1.3.3.6, 4.2.1.17, 1.1.1.35, 2.3.1.16 | ACAA1 or EHHADH or HSD17B4 or ACOX1 | 1680649 Closed in the default model.
3HPVSTETCOAitx | 3'-S-hydroxy-pravastatin-tetranor-CoA [peroxisome] → 3'-S-hydroxy-pravastatin-tetranor-CoA [cytosol] | several | - | - | - Closed in the default model.
oxidation of pravastatin to desacyl pravastatin in hepatocytes | 6 H+ + NADPH + 5 SAH + pravastatin → 2 H2O + NADP+ + 5 SAM + desacyl dehydro-pravastatin | endoplasmic reticulum | 1.14.13.- | CYP3A4 | 9929499, 1680649, 9804052, 11192474
DSPVSitr | desacyl dehydro-pravastatin [endoplasmic reticulum] ⇌ desacyl dehydro-pravastatin [cytosol] | several | - | - | -
efflux of desacyl dehydro-pravastatin into bile | ATP [cytosol] + H2O [cytosol] + desacyl dehydro-pravastatin [cytosol] → ADP [cytosol] + H+ [cytosol] + Pi [cytosol] + desacyl dehydro-pravastatin [extracellular] | several | - | ABCC2 or ABCB11 or ABCG2 | 16714062, 17177112 Closed in the default model.
exit of desacyl dehydro-pravastatin into hepatic vein | desacyl dehydro-pravastatin [cytosol] ⇌ desacyl dehydro-pravastatin [extracellular] | several | - | - | 1680649, 11192473, 9804052, 16714062, 18563955
glucuronidation of pravastatin in hepatocytes | UDP-glucuronate + pravastatin → H+ + UDP + pravastatin glucuronide | endoplasmic reticulum | - | - | 1680649, 11950779 Closed in the default model.
PVSGLUCitr | pravastatin glucuronide [endoplasmic reticulum] → pravastatin glucuronide [cytosol] | several | - | - | - Closed in the default model.
efflux of pravastatin glucuronide into bile | ATP [cytosol] + H2O [cytosol] + pravastatin glucuronide [cytosol] → ADP [cytosol] + H+ [cytosol] + Pi [cytosol] + pravastatin glucuronide [extracellular] | several | - | ABCC2 or ABCB11 or ABCG2 | 16714062, 17177112 Closed in the default model.
exit of pravastatin glucuronide into hepatic vein | pravastatin glucuronide [cytosol] → pravastatin glucuronide [extracellular] | several | - | - | 1680649, 11192473, 9804052, 16714062, 18563955 Closed in the default model.
formation of triol metabolite of pravastatin in hepatocytes | 2 H+ + 2 NADPH + 2 O2 + pravastatin → H2O2 + 2 NADP+ + triol metabolite of pravastatin | endoplasmic reticulum | 1.14.13.- | CYP3A4 | 9929499, 1680649, 9804052, 11192474 Closed in the default model.
oxidation of triol metabolite to 3-keto-5,6,-dihydroxy-pravastatin in hepatocytes | H+ + NADPH + O2 + triol metabolite of pravastatin → 2 H2O + NADP+ + 3-keto-5,6,-dihydroxy-pravastatin | endoplasmic reticulum | 1.14.13.- | CYP3A4 | 9929499, 1680649, 9804052, 11192474 Closed in the default model.
56DHPVSitr | 3-keto-5,6,-dihydroxy-pravastatin [endoplasmic reticulum] → 3-keto-5,6,-dihydroxy-pravastatin [cytosol] | several | - | - | - Closed in the default model.
efflux of 3-keto-5,6,-dihydroxy-pravastatin into bile | ATP [cytosol] + H2O [cytosol] + 3-keto-5,6,-dihydroxy-pravastatin [cytosol] → ADP [cytosol] + H+ [cytosol] + Pi [cytosol] + 3-keto-5,6,-dihydroxy-pravastatin [extracellular] | several | - | ABCC2 or ABCB11 or ABCG2 | 16714062, 17177112 Closed in the default model.
exit of 3-keto-5,6,-dihydroxy-pravastatin into hepatic vein | 3-keto-5,6,-dihydroxy-pravastatin [cytosol] → 3-keto-5,6,-dihydroxy-pravastatin [extracellular] | several | - | - | 1680649, 11192473, 9804052, 16714062, 18563955 Closed in the default model.
TRIPVSitr | triol metabolite of pravastatin [endoplasmic reticulum] → triol metabolite of pravastatin [cytosol] | several | - | - | - Closed in the default model.
efflux of triol metabolite of pravastatin into bile | ATP [cytosol] + H2O [cytosol] + triol metabolite of pravastatin [cytosol] → ADP [cytosol] + H+ [cytosol] + Pi [cytosol] + triol metabolite of pravastatin [extracellular] | several | - | ABCC2 or ABCB11 or ABCG2 | 16714062, 17177112 Closed in the default model.
exit of triol metabolite of pravastatin into hepatic vein | triol metabolite of pravastatin [cytosol] → triol metabolite of pravastatin [extracellular] | several | - | - | 1680649, 11192473, 9804052, 16714062, 18563955 Closed in the default model.
efflux of pitavastatin by BCRP from the enterocytes into lumen | ATP [cytosol] + H2O [cytosol] + pitavastatin [cytosol] → ADP [cytosol] + H+ [cytosol] + Pi [cytosol] + pitavastatin [extracellular] | several | - | ABCG2 | - Closed in the default model.
efflux of pitavastatin from enterocytes into portal blood | pitavastatin [cytosol] ⇌ pitavastatin [extracellular] | several | - | - | 17721009, 17657716, 17086094
PTVSTitr | pitavastatin [cytosol] → pitavastatin [endoplasmic reticulum] | several | - | - | - Closed in the default model.
glucuronidation of pitavastatin in hepatocytes | 2 UDP-glucuronate + pitavastatin → 2 UDP + pitavastatin-glucuronide | endoplasmic reticulum | 2.4.1.17 | UGT1A6 or UGT2B7 or UGT1A1 or UGT1A3 or UGT1A4 | 12519692, 15801541, 11950779
spontaneous conversion of glucuronide to lactone form of pitavastatin in hepatocytes | pitavastatin-glucuronide → 2 glucuronate + pitavastatin-lactone | endoplasmic reticulum | - | - | 12519692, 15801541, 11950779
hydrolysis of latone to free acid form of pitavastatin in hepatocytes | 2 H2O + pitavastatin-lactone → 2 H+ + pitavastatin | endoplasmic reticulum | 3.1.1.2 | PON3 | 12519692, 15801541, 11950779
oxidation of pitavastatin to pitavastatin-M13 in hepatocytes | H+ + NADPH + 2 O2 + pitavastatin → H2O2 + NADP+ + pitavastatin-M13 | endoplasmic reticulum | 1.14.13.-, 1.14.14.1 | CYP2C9 or CYP2C8 | 12519692, 10077432 Closed in the default model.
PTVSTM13itr | pitavastatin-M13 [endoplasmic reticulum] → pitavastatin-M13 [cytosol] | several | - | - | - Closed in the default model.
PTVSTM13te | pitavastatin-M13 [cytosol] → pitavastatin-M13 [extracellular] | several | - | - | - Closed in the default model.
oxidation of pitavastatin to pitavastatin-M3 in hepatocytes | O2 + pitavastatin → 2 H2O + pitavastatin-M3 | endoplasmic reticulum | 1.14.13.- | CYP3A4 | 12519692, 10077432 Closed in the default model.
PTVSTLACitr | pitavastatin-lactone [endoplasmic reticulum] → pitavastatin-lactone [cytosol] | several | - | - | - Closed in the default model.
exit of pravastatin-lactone into hepatic vein | pitavastatin-lactone [cytosol] → pitavastatin-lactone [extracellular] | several | - | - | 12519692, 22356292 Closed in the default model.
efflux of fluvastatin into bile for excretion into faeces | ATP [cytosol] + H2O [cytosol] + fluvastatin [cytosol] → ADP [cytosol] + H+ [cytosol] + Pi [cytosol] + fluvastatin [extracellular] | several | - | - | - Closed in the default model.
efflux of fluvastatin from enterocytes into portal blood | fluvastatin [cytosol] ⇌ fluvastatin [extracellular] | several | - | - | 11368292
threo isomer formation of fluvastatin | fluvastatin → threo-isomer of fluvastain | cytosol | - | - | 8104114 Closed in the default model.
exit of threo-isomer of fluvastain into hepatic vein for excretion in urine | threo-isomer of fluvastain [cytosol] → threo-isomer of fluvastain [extracellular] | several | - | - | 8104114, 11368292 Closed in the default model.
FVSitx | fluvastatin [cytosol] → fluvastatin [peroxisome] | several | - | - | - Closed in the default model.
formation of deoxy-fluvastatin-dinor | CoA + H2O + NAD+ + fluvastatin → acetyl-CoA + H+ + H2O2 + NADH + deoxy-fluvastatin-dinor | peroxisome | 1.3.3.6, 4.2.1.17, 1.1.1.35, 2.3.1.16 | ACAA1 or EHHADH or HSD17B4 or ACOX1 | 9804052, 8104114 Closed in the default model.
FVSCOAhc | ATP + CoA + fluvastatin → AMP + PPi + fluvastatin-CoA form | cytosol | - | - | - Closed in the default model.
FVSCOAitx | fluvastatin-CoA form [cytosol] → fluvastatin-CoA form [peroxisome] | several | - | - | - Closed in the default model.
beta oxidation (4 cycles) & CYP oxidation of fluvastatin-CoA to des-isoproylpropionic-acid-fluvastatin-CoA in hepatocytes | 4 CoA + 2 H2O + 4 NAD+ + NADPH + 2 O2 + fluvastatin-CoA form → 4 acetyl-CoA + 3 H+ + 2 H2O2 + 4 NADH + NADP+ + des-isoproylpropionic-acid-fluvastatin-CoA | peroxisome | 1.3.3.6, 4.2.1.17, 1.1.1.35, 2.3.1.16, 1.14.13.- | ACAA1 or EHHADH or HSD17B4 or CYP2C9 or ACOX1 | 9804052, 8104114 Closed in the default model.
PROFVSCOAitx | des-isoproylpropionic-acid-fluvastatin-CoA [peroxisome] → des-isoproylpropionic-acid-fluvastatin-CoA [cytosol] | several | - | - | - Closed in the default model.
thioesterase/ hydrolase for release of des-isoproylpropionic-acid-fluvastatin in hepatocytes | H2O + 2 SAM + des-isoproylpropionic-acid-fluvastatin-CoA → CoA + 2 H+ + 2 SAH + des-isoproylpropionic-acid-fluvastatin | cytosol | - | - | 9804052, 8104114 Closed in the default model.
exit of des-isoproylpropionic-acid-fluvastatin into hepatic vein | des-isoproylpropionic-acid-fluvastatin [cytosol] → des-isoproylpropionic-acid-fluvastatin [extracellular] | several | - | - | 8104114, 11368292 Closed in the default model.
FVSitr | fluvastatin [cytosol] → fluvastatin [endoplasmic reticulum] | several | - | - | - Closed in the default model.
oxidation of fluvastatin to 5-hydroxy-fluvastatin in hepatocytes | H+ + NADPH + O2 + fluvastatin → H2O + NADP+ + 5-hydroxy-fluvastatin | endoplasmic reticulum | 1.14.13.-, 1.14.14.1 | CYP2D6 or CYP2C9 or CYP2C8 or CYP3A4 | 10064574, 11368292, 8104114, 9804052 Closed in the default model.
glucuronidation of 5-hydroxy-fluvastatin | UDP-glucuronate + 5-hydroxy-fluvastatin → H+ + UDP + 5-hydroxy-fluvastatin-glucuronide | endoplasmic reticulum | - | - | 8104114 Closed in the default model.
glucuronidation of 6-hydroxy-fluvastatin | UDP-glucuronate + 5-hydroxy-fluvastatin → H+ + UDP + 6-hydroxy-fluvastatin-glucuronide | endoplasmic reticulum | - | - | 8104114 Closed in the default model.
5OHFVSitr | 5-hydroxy-fluvastatin [endoplasmic reticulum] → 5-hydroxy-fluvastatin [cytosol] | several | - | - | - Closed in the default model.
efflux of 5-hydroxy-fluvastatin into bile for excretion into faeces | ATP [cytosol] + H2O [cytosol] + 5-hydroxy-fluvastatin [cytosol] → ADP [cytosol] + H+ [cytosol] + Pi [cytosol] + 5-hydroxy-fluvastatin [extracellular] | several | - | - | - Closed in the default model.
oxidation of fluvastatin to 6-hydroxy-fluvastatin in hepatocytes | H+ + NADPH + O2 + fluvastatin → H2O + NADP+ + 6-hydroxy-fluvastatin | endoplasmic reticulum | 1.14.13.- | CYP2C9 | 10064574, 11368292, 8104114, 9804052 Closed in the default model.
oxidation of fluvastatin to N-desisopropyl-fluvastatin in hepatocytes | 4 H+ + NADPH + O2 + 3 SAH + fluvastatin → H2O2 + NADP+ + 3 SAM + N-desisopropyl-fluvastatin | endoplasmic reticulum | 1.14.13.- | CYP2C9 | 10064574, 11368292, 8104114, 9804052 Closed in the default model.
glucuronidation of fluvastatin | UDP-glucuronate + fluvastatin → H+ + UDP + fluvstatin-glucuronide | endoplasmic reticulum | - | - | 15801541, 11950779, 8104114 Closed in the default model.
spontaneous conversion of glucuronide to trans-lactone-fluvastatin in hepatocytes | fluvstatin-glucuronide → glucuronate + trans-lactone-fluvastatin | endoplasmic reticulum | - | - | 15801541, 11950779, 8104114 Closed in the default model.
hydrolysis of lactone to fluvastatin in hepatocytes | H2O + trans-lactone-fluvastatin → fluvastatin | endoplasmic reticulum | - | - | 15801541, 11950779, 8104114 Closed in the default model.
TLACFVSitr | trans-lactone-fluvastatin [endoplasmic reticulum] → trans-lactone-fluvastatin [cytosol] | several | - | - | - Closed in the default model.
exit of trans-lactone-fluvastatin into hepatic vein for excretion in urine | trans-lactone-fluvastatin [cytosol] → trans-lactone-fluvastatin [extracellular] | several | - | - | 8104114, 11368292 Closed in the default model.
conversion of lactone to acid form of atorvastatin in hepatocytes | H2O + atorvastatin-lactone → H+ + atorvastatin-acid | cytosol | 3.1.1.2 | PON3 | 11038166, 14531725, 11950779 Closed in the default model.
uptake of atorvastatin by enterocytes by MCT1 | H+ [extracellular] + atorvastatin-acid [extracellular] ⇌ H+ [cytosol] + atorvastatin-acid [cytosol] | several | - | SLC16A1 | 10751037, 14695265, 9639576
efflux of atorvastatin acid by P-gp from the enterocytes into lumen | ATP [cytosol] + H2O [cytosol] + atorvastatin-acid [cytosol] → ADP [cytosol] + H+ [cytosol] + Pi [cytosol] + atorvastatin-acid [extracellular] | several | 3.6.3.44 | ABCB1 | 10751037, 15616150
passive diffusion of atorvastatin into enterocytes | atorvastatin-acid [extracellular] → atorvastatin-acid [cytosol] | several | - | - | 21710988, 14531725 Closed in the default model.
lactonization of atorvastatin in hepatocytes | ATP + atorvastatin-acid → AMP + PPi + atorvastatin-lactone | cytosol | - | - | 11038166, 14531725, 11950779 Closed in the default model.
efflux of atorvastatin lactone by P-gp from the enterocytes into lumen | ATP [cytosol] + H2O [cytosol] + atorvastatin-lactone [cytosol] → ADP [cytosol] + H+ [cytosol] + Pi [cytosol] + atorvastatin-lactone [extracellular] | several | 3.6.3.44 | ABCB1 | 15616150
passive diffusion of atorvastatin lactone into hepatocytes | atorvastatin-lactone [extracellular] → atorvastatin-lactone [cytosol] | several | - | - | 21710988, 14531725 Closed in the default model.
ATVLACitr | atorvastatin-lactone [cytosol] ⇌ atorvastatin-lactone [endoplasmic reticulum] | several | - | - | -
oxidation of atorvastatin lactone to 2-hydroxy-atorvastatin-lactone in hepatocytes | H+ + NADPH + O2 + atorvastatin-lactone → H2O + NADP+ + 2-hydroxy-atorvastatin-lactone / ortho-hydroxy-atorvastatin lactone | endoplasmic reticulum | 1.14.13.-, 1.14.14.1 | CYP3A5 or CYP3A4 | 14531725, 9804052, 12036392, 15998357, 16388406, 18720283
glucuronidation of 2-hydroxy-atorvastatin-lactone in hepatocytes | UDP-glucuronate + 2-hydroxy-atorvastatin-lactone / ortho-hydroxy-atorvastatin lactone → H+ + UDP + 2-hydroxy-atorvastatin-lactone-glucuronide | endoplasmic reticulum | 2.4.1.17 | UGT1A3 or UGT1A4 | 17470524, 16258024
2HATVLACGLUCitr | 2-hydroxy-atorvastatin-lactone-glucuronide [endoplasmic reticulum] ⇌ 2-hydroxy-atorvastatin-lactone-glucuronide [cytosol] | several | - | - | -
efflux of 2-hydroxy-atorvastatin-lactone-glucuronide into bile | ATP [cytosol] + H2O [cytosol] + 2-hydroxy-atorvastatin-lactone-glucuronide [cytosol] → ADP [cytosol] + H+ [cytosol] + Pi [cytosol] + 2-hydroxy-atorvastatin-lactone-glucuronide [extracellular] | several | - | ABCC2 or ABCB1 | 17470524, 16258024
oxidation of atorvastatin lactone to 4-hydroxy-atorvastatin-lactone in hepatocytes | H+ + NADPH + O2 + atorvastatin-lactone → H2O + NADP+ + 4-hydroxy-atorvastatin-lactone / para-hydroxy-atorvastatin lactone | endoplasmic reticulum | 1.14.13.-, 1.14.14.1 | CYP3A5 or CYP3A4 | 14531725, 9804052, 12036392, 15998357, 16388406, 18720283
4HATVLACitr | 4-hydroxy-atorvastatin-lactone / para-hydroxy-atorvastatin lactone [endoplasmic reticulum] ⇌ 4-hydroxy-atorvastatin-lactone / para-hydroxy-atorvastatin lactone [cytosol] | several | - | - | -
conversion of 4-hydroxy-atorvastatin-lactone to its acid form in hepatocytes | H2O + 4-hydroxy-atorvastatin-lactone / para-hydroxy-atorvastatin lactone → H+ + 4-hydroxy-atorvastatin-acid / para-hydroxy-atorvastatin acid | cytosol | 3.1.1.2 | PON3 | 11038166, 14531725, 11950779 Closed in the default model.
efflux of 4-hydroxy-atorvastatin-acid into bile | ATP [cytosol] + H2O [cytosol] + 4-hydroxy-atorvastatin-acid / para-hydroxy-atorvastatin acid [cytosol] → ADP [cytosol] + H+ [cytosol] + Pi [cytosol] + 4-hydroxy-atorvastatin-acid / para-hydroxy-atorvastatin acid [extracellular] | several | - | ABCC2 or ABCB1 | 17470524, 16258024 Closed in the default model.
efflux of 4-hydroxy-atorvastatin-acid into portal blood | 4-hydroxy-atorvastatin-acid / para-hydroxy-atorvastatin acid [cytosol] ⇌ 4-hydroxy-atorvastatin-acid / para-hydroxy-atorvastatin acid [extracellular] | several | - | - | 14531725, 9804052, 12036392, 18720283
conversion of 4-hydroxy-atorvastatin-lactone to its acid form in hepatocytes | ATP + 4-hydroxy-atorvastatin-acid / para-hydroxy-atorvastatin acid → AMP + PPi + 4-hydroxy-atorvastatin-lactone / para-hydroxy-atorvastatin lactone | cytosol | - | - | 11038166, 14531725, 11950779 Closed in the default model.
efflux of 4-hydroxy-atorvastatin-lactone into bile | ATP [cytosol] + H2O [cytosol] + 4-hydroxy-atorvastatin-lactone / para-hydroxy-atorvastatin lactone [cytosol] → ADP [cytosol] + H+ [cytosol] + Pi [cytosol] + 4-hydroxy-atorvastatin-lactone / para-hydroxy-atorvastatin lactone [extracellular] | several | - | ABCC2 or ABCB1 | 17470524, 16258024 Closed in the default model.
efflux of 4-hydroxy-atorvastatin-lactone into portal blood | 4-hydroxy-atorvastatin-lactone / para-hydroxy-atorvastatin lactone [cytosol] → 4-hydroxy-atorvastatin-lactone / para-hydroxy-atorvastatin lactone [extracellular] | several | - | - | 14531725, 9804052, 12036392, 18720283 Closed in the default model.
glucuronidation of atorvastatin lactone to atorvastain lactone ether glucuronide (G3) in hepatocytes | UDP-glucuronate + atorvastatin-lactone → H+ + UDP + atorvastatin-lactone-ether-glucuronide / G3 | endoplasmic reticulum | 2.4.1.17 | UGT2B7 or UGT1A1 or UGT1A8 or UGT1A3 or UGT1A4 | 17470524
spontaneous conversion of atorvastain lactone ether glucuronide (G3) to atorvastatin-lactone in hepatocytes | H2O + atorvastatin-lactone-ether-glucuronide / G3 → glucuronate + atorvastatin-lactone | endoplasmic reticulum | - | - | 17470524
ATVACIDitr | atorvastatin-acid [cytosol] ⇌ atorvastatin-acid [endoplasmic reticulum] | several | - | - | -
oxidation of atorvastatin acid to 2-hydroxy-atorvastatin-acid in hepatocytes | H+ + NADPH + O2 + atorvastatin-acid → H2O + NADP+ + 2-hydroxy-atorvastatin-acid / ortho-hydroxy-atorvastatin acid | endoplasmic reticulum | 1.14.13.-, 1.14.14.1 | CYP3A5 or CYP2C8 or CYP3A4 | 14531725, 9804052, 12036392, 15998357, 16388406, 18720283 Closed in the default model.
glucuronidation of 2-hydroxy-atorvastatin-acid in hepatocytes | UDP-glucuronate + 2-hydroxy-atorvastatin-acid / ortho-hydroxy-atorvastatin acid → UDP + 2-hydroxy-atorvastatin-acyl-glucuronide | endoplasmic reticulum | 2.4.1.17 | UGT1A3 or UGT1A4 | 17470524, 16258024 Closed in the default model.
2HATVACIDGLUCitr | 2-hydroxy-atorvastatin-acyl-glucuronide [endoplasmic reticulum] → 2-hydroxy-atorvastatin-acyl-glucuronide [cytosol] | several | - | - | - Closed in the default model.
efflux of 2-hydroxy-atorvastatin-acyl-glucuronide into bile | ATP [cytosol] + H2O [cytosol] + 2-hydroxy-atorvastatin-acyl-glucuronide [cytosol] → ADP [cytosol] + H+ [cytosol] + Pi [cytosol] + 2-hydroxy-atorvastatin-acyl-glucuronide [extracellular] | several | - | ABCC2 or ABCB1 | 17470524, 16258024 Closed in the default model.
2HATVACIDitr | 2-hydroxy-atorvastatin-acid / ortho-hydroxy-atorvastatin acid [endoplasmic reticulum] → 2-hydroxy-atorvastatin-acid / ortho-hydroxy-atorvastatin acid [cytosol] | several | - | - | - Closed in the default model.
conversion of 2-hydroxy-atorvastatin-acid to its lactone form in hepatocytes | ATP + 2-hydroxy-atorvastatin-acid / ortho-hydroxy-atorvastatin acid → AMP + PPi + 2-hydroxy-atorvastatin-lactone / ortho-hydroxy-atorvastatin lactone | cytosol | - | - | 11038166, 14531725, 11950779 Closed in the default model.
conversion of 2-hydroxy-atorvastatin-lactone to its acid form in hepatocytes | H2O + 2-hydroxy-atorvastatin-lactone / ortho-hydroxy-atorvastatin lactone → H+ + 2-hydroxy-atorvastatin-acid / ortho-hydroxy-atorvastatin acid | cytosol | 3.1.1.2 | PON3 | 11038166, 14531725, 11950779 Closed in the default model.
efflux of 2-hydroxy-atorvastatin-acid into bile | ATP [cytosol] + H2O [cytosol] + 2-hydroxy-atorvastatin-acid / ortho-hydroxy-atorvastatin acid [cytosol] → ADP [cytosol] + H+ [cytosol] + Pi [cytosol] + 2-hydroxy-atorvastatin-acid / ortho-hydroxy-atorvastatin acid [extracellular] | several | - | ABCC2 or ABCB1 | 17470524, 16258024 Closed in the default model.
efflux of 2-hydroxy-atorvastatin-acid into portal blood | 2-hydroxy-atorvastatin-acid / ortho-hydroxy-atorvastatin acid [cytosol] ⇌ 2-hydroxy-atorvastatin-acid / ortho-hydroxy-atorvastatin acid [extracellular] | several | - | - | 14531725, 9804052, 12036392, 18720283
efflux of 2-hydroxy-atorvastatin-lactone into bile | ATP [cytosol] + H2O [cytosol] + 2-hydroxy-atorvastatin-lactone / ortho-hydroxy-atorvastatin lactone [cytosol] → ADP [cytosol] + H+ [cytosol] + Pi [cytosol] + 2-hydroxy-atorvastatin-lactone / ortho-hydroxy-atorvastatin lactone [extracellular] | several | - | ABCC2 or ABCB1 | 17470524, 16258024 Closed in the default model.
efflux of 2-hydroxy-atorvastatin-lactone into portal blood | 2-hydroxy-atorvastatin-lactone / ortho-hydroxy-atorvastatin lactone [cytosol] ⇌ 2-hydroxy-atorvastatin-lactone / ortho-hydroxy-atorvastatin lactone [extracellular] | several | - | - | 14531725, 9804052, 12036392, 18720283
oxidation of atorvastatin acid to 4-hydroxy-atorvastatin-acid in hepatocytes | H+ + NADPH + O2 + atorvastatin-acid → H2O + NADP+ + 4-hydroxy-atorvastatin-acid / para-hydroxy-atorvastatin acid | endoplasmic reticulum | 1.14.13.-, 1.14.14.1 | CYP3A5 or CYP2C8 or CYP3A4 | 14531725, 9804052, 12036392, 15998357, 16388406, 18720283 Closed in the default model.
4HATVACIDitr | 4-hydroxy-atorvastatin-acid / para-hydroxy-atorvastatin acid [endoplasmic reticulum] → 4-hydroxy-atorvastatin-acid / para-hydroxy-atorvastatin acid [cytosol] | several | - | - | - Closed in the default model.
glucuronidation of atorvastatin to atorvastatin acyl glucuronide (G2) in hepatocytes | UDP-glucuronate + atorvastatin-acid → UDP + atorvastatin-acyl-glucuronide / G2 | endoplasmic reticulum | 2.4.1.17 | UGT2B7 or UGT1A1 or UGT1A8 or UGT1A3 or UGT1A4 | 17470524
spontaneous conversion of glucuronide (G2) to lactone form of atorvastatin | atorvastatin-acyl-glucuronide / G2 → glucuronate + atorvastatin-lactone | endoplasmic reticulum | - | - | 17470524
glucuronidation of atorvastatin to atorvastatin ether glucuronide (G1) in hepatocytes | 2 UDP-glucuronate + atorvastatin-acid → 2 H+ + 2 UDP + atorvastatin-ether-glucuronide -G1 | endoplasmic reticulum | 2.4.1.17 | UGT1A9 or UGT1A3 or UGT1A4 | 17470524 Closed in the default model.
spontaneous conversion of atorvastatin ether glucuronide (G1) to atorvastatin-acid | 2 H2O + atorvastatin-ether-glucuronide -G1 → 2 glucuronate + atorvastatin-acid | endoplasmic reticulum | - | - | 17470524 Closed in the default model.
RSVitr | rosuvastatin [cytosol] → rosuvastatin [endoplasmic reticulum] | several | - | - | - Closed in the default model.
demethylation of rosuvastatin in hepatocytes | H+ + NADPH + O2 + 2 SAH + rosuvastatin → H2O2 + NADP+ + 2 SAM + N-desmethyl-rosuvastatin | endoplasmic reticulum | 1.14.13.- | CYP2C9 or CYP2C19 | 14693307, 11256847, 22108655 Closed in the default model.
glucuronidation of rosuvastatin in hepatocytes | 2 UDP-glucuronate + rosuvastatin → 2 UDP + rosuvastatin-glucuronide | endoplasmic reticulum | - | - | 14693307, 11256847, 22108655 Closed in the default model.
spontaneous conversion to rosuvastatin-5S-lactone in hepatocytes | rosuvastatin-glucuronide → 2 glucuronate + rosuvastatin-5S-lactone | endoplasmic reticulum | - | - | 14693307, 11256847, 22108655, 11950779, 15801541 Closed in the default model.
beta-glucuronidase of rosuvastatin-glucuronide in hepatocytes | 2 H2O + rosuvastatin-glucuronide → 2 glucuronate + 2 H+ + rosuvastatin | endoplasmic reticulum | - | - | 14693307, 11256847, 22108655, 11950779, 15801541 Closed in the default model.
efflux of thiomethyl-sulphoxide-acetaminophen-glucuronide into hepatic vein | ATP [cytosol] + H2O [cytosol] + thiomethyl-sulphoxide-acetaminophen-glucuronide [cytosol] → ADP [cytosol] + H+ [cytosol] + Pi [cytosol] + thiomethyl-sulphoxide-acetaminophen-glucuronide [extracellular] | several | - | - | 1026559, 11215692 Closed in the default model.
3ISPVSitr | 3-alpha-iso-pravastatin [endoplasmic reticulum] → 3-alpha-iso-pravastatin [cytosol] | several | - | - | - Closed in the default model.
3OHACMPitr | 3-hydroxy-acetaminophen [cytosol] → 3-hydroxy-acetaminophen [endoplasmic reticulum] | several | - | - | - Closed in the default model.
5OHFVSGLUitr | 5-hydroxy-fluvastatin-glucuronide [cytosol] → 5-hydroxy-fluvastatin-glucuronide [endoplasmic reticulum] | several | - | - | - Closed in the default model.
6CSMVitr | 6'-beta-carboxy-simvastatin-lactone form [cytosol] → 6'-beta-carboxy-simvastatin-lactone form [endoplasmic reticulum] | several | - | - | - Closed in the default model.
6HMSMVitr | 6'-beta-hydroxy-methyl-simvastatin-lactone form [cytosol] → 6'-beta-hydroxy-methyl-simvastatin-lactone form [endoplasmic reticulum] | several | - | - | - Closed in the default model.
6OHFVSitr | 6-hydroxy-fluvastatin [cytosol] → 6-hydroxy-fluvastatin [endoplasmic reticulum] | several | - | - | - Closed in the default model.
6OHFVSGLUitr | 6-hydroxy-fluvastatin-glucuronide [cytosol] → 6-hydroxy-fluvastatin-glucuronide [endoplasmic reticulum] | several | - | - | - Closed in the default model.
AM1ACCSitr | AM1Ac (cyclosporine) [cytosol] → AM1Ac (cyclosporine) [endoplasmic reticulum] | several | - | - | - Closed in the default model.
AM1CGLCitr | AM1c-glucuronide (cyclosporine) [cytosol] → AM1c-glucuronide (cyclosporine) [endoplasmic reticulum] | several | - | - | - Closed in the default model.
CRVSM31itr | cerivastatin-M31 [cytosol] → cerivastatin-M31 [endoplasmic reticulum] | several | - | - | - Closed in the default model.
DEOXFVSitx | deoxy-fluvastatin-dinor [cytosol] → deoxy-fluvastatin-dinor [peroxisome] | several | - | - | - Closed in the default model.
DESFVSitr | N-desisopropyl-fluvastatin [cytosol] → N-desisopropyl-fluvastatin [endoplasmic reticulum] | several | - | - | - Closed in the default model.
EPOXTACitr | 31-O-Desmethyl,19-Hydroxy,37, 39-Epoxy-tacrolimus [cytosol] → 31-O-Desmethyl,19-Hydroxy,37, 39-Epoxy-tacrolimus [endoplasmic reticulum] | several | - | - | - Closed in the default model.
FVSTETitr | des-isopropyl-dihydro-fluvastatin-tetranor [cytosol] → des-isopropyl-dihydro-fluvastatin-tetranor [endoplasmic reticulum] | several | - | - | - Closed in the default model.
glucuronidation of des-isopropyl-dihydro-fluvastatin-tetranor | UDP-glucuronate + des-isopropyl-dihydro-fluvastatin-tetranor → H+ + UDP + des-isopropyl-dihydro-fluvastatin-tetranor-glucuronide | endoplasmic reticulum | - | - | 8104114 Closed in the default model.
FVSTETGLUitr | des-isopropyl-dihydro-fluvastatin-tetranor-glucuronide [cytosol] → des-isopropyl-dihydro-fluvastatin-tetranor-glucuronide [endoplasmic reticulum] | several | - | - | - Closed in the default model.
GLC3MEACPitr | glucuronide-conjugate of 3-methoxy-acetaminophen [cytosol] → glucuronide-conjugate of 3-methoxy-acetaminophen [endoplasmic reticulum] | several | - | - | - Closed in the default model.
GTACMPitr | glucuronide-thiomethyl-acetaminophen conjugate [cytosol] → glucuronide-thiomethyl-acetaminophen conjugate [endoplasmic reticulum] | several | - | - | - Closed in the default model.
LSTN1GLUCitr | Losartan-N1-glucuronide [cytosol] → Losartan-N1-glucuronide [endoplasmic reticulum] | several | - | - | - Closed in the default model.